Glyoxylate and dicarboxylate metabolism in Staphylococcus sp. SM3655
Subsystem of 2807625.3 (emmamglass/PATHGENN), a genome-scale metabolic model of Staphylococcus sp. SM3655. It holds 6 reactions and 18 genes.
The model file names no subsystems; reactions are grouped by the subsystem or pathway that their identifiers have in BiGG, VMH, KEGG or MetaCyc, so a group may be only a fragment of its pathway.
Identifiers like sau:SA1170 are KEGG genes, often of other species, which seem to stand in for this genome's matching genes.

1. CAT, EC 1.11.1.21, 1.11.1.6
   2 H2O2 → O2 + 2 H2O  (cytosol)
   Genes: sau:SA1170 or rsa:RSal33209_0845

2. Aminomethyltransferase, EC 1.4.4.2, 1.8.1.4, 2.1.2.10
   Glycine + Tetrahydrofolate + NAD ⇌ NADH + CO2 + NH3 + 5-10-Methylenetetrahydrofolate  (cytosol)
   Genes: sau:SA1365 or grc:GI584_10235 or snl:BJD96_01255 or sau:SA1367 or sam:MW0786 or sau:SA0946 or sau:SA1349 or sau:SA1366

3. Nad+ Oxidoreductase, EC 1.17.1.9, 1.2.1.2
   NAD + Formate → NADH + CO2  (cytosol)
   Genes: sac:SACOL0162 or saud:CH52_07425

4. Phosphoglycolate Phosphatase, Glyoxysomal, EC 3.1.3.18
   2-Phosphoglycolate + H2O → Phosphate + Glycolate  (cytosol)
   Genes: sphn:BV902_03005 or sam:MW0510 or sax:USA300HOU_0566

5. Glycolate dehydrogenase (NAD), EC 1.1.1.26, 1.1.1.29, 1.1.99.14
   NAD + Glycolate ⇌ NADH + Glyoxalate + H+  (cytosol)
   Genes: sam:MW2224 or sav:SAV0930

6. Glyoxylate Reductase (Nadp+), EC 1.1.1.26, 1.1.1.79
   NADP + Glycolate ⇌ NADPH + Glyoxalate + H+  (cytosol)
   Genes: bpf:BpOF4_16080

Genes: sau:SA1170, rsa:RSal33209_0845, sau:SA1365, grc:GI584_10235, snl:BJD96_01255, sau:SA1367, sam:MW0786, sau:SA0946, sau:SA1349, sau:SA1366, sac:SACOL0162, saud:CH52_07425, sphn:BV902_03005, sam:MW0510, sax:USA300HOU_0566, sam:MW2224, sav:SAV0930, bpf:BpOF4_16080